One subsystem of Escherichia coli K12 SEED model (ModelSEED/ProjectNotebooks), a genome-scale metabolic model of Escherichia coli K-12: 6 reactions and 6 genes.

1. UDP-D-galactopyranose furanomutase, EC 5.4.99.9
   UDP-galactose <=> UDP-D-galacto-1,4-furanose  (cytosol)
   Genes: peg.2012

2. sedoheptulose 7-phosphate isomerase, EC 5.-.-.-
   Sedoheptulose7-phosphate <=> D-Glycero-D-manno-heptose7-phosphate  (cytosol)
   Genes: (peg.217) or (peg.3094)

3. D-glycero-D-manno-heptose 7-phosphate kinase, EC 2.7.-.-
   ATP + D-Glycero-D-manno-heptose7-phosphate <=> ADP + D-Glycero-D-manno-heptose1-7-bisphosphate  (cytosol)
   Genes: peg.3000

4. D-glycero-D-manno-heptose 1,7-bisphosphate phosphatase, EC 3.1.-.-
   H2O + D-Glycero-D-manno-heptose1-7-bisphosphate => Phosphate + H+ + D-Glycero-D-manno-heptose1-phosphate  (cytosol)
   Genes: peg.201

5. D-glycero-D-manno-hepose 1-phosphate adenyltransferase, EC 2.7.-.-
   ATP + D-Glycero-D-manno-heptose1-phosphate <=> PPi + ADP-D-glycero-D-manno-heptose  (cytosol)
   Genes: peg.3000

6. ADP-D-glycero-D-manno-heptose 6-epimerase, EC 5.1.3.20
   ADP-D-glycero-D-manno-heptose <=> ADP-L-glycero-D-manno-heptose  (cytosol)
   Genes: peg.3555

Genes: peg.2012, peg.3000, peg.3555, peg.201, peg.217, peg.3094

Subsystem: LOS core oligosaccharide biosynthesis